iEcDH1_1363 (pascalaldo/bigg_models_data): Transport, Inner Membrane (part 1 of 2)
Organism: an organism or community that the file does not name
333 reactions and 245 genes.

1. 1,2 diacylglycerol transport via flipping (periplasm to cytoplasm, n-C12:0) (12DGR120tipp)
   1,2-Diacyl-sn-glycerol (didodecanoyl, n-C12:0) [periplasm] -> 1,2-Diacyl-sn-glycerol (didodecanoyl, n-C12:0) [cytosol]

2. 1,2 diacylglycerol transport via flipping (periplasm to cytoplasm, n-C14:0) (12DGR140tipp)
   1,2-Diacyl-sn-glycerol (ditetradecanoyl, n-C14:0) [periplasm] -> 1,2-Diacyl-sn-glycerol (ditetradecanoyl, n-C14:0) [cytosol]

3. 1,2 diacylglycerol transport via flipping (periplasm to cytoplasm, n-C14:1) (12DGR141tipp)
   1,2-Diacyl-sn-glycerol (ditetradec-7-enoyl, n-C14:1) [periplasm] -> 1,2-Diacyl-sn-glycerol (ditetradec-7-enoyl, n-C14:1) [cytosol]

4. 1,2 diacylglycerol transport via flipping (periplasm to cytoplasm, n-C16:0) (12DGR160tipp)
   1,2-Diacyl-sn-glycerol (dihexadecanoyl, n-C16:0) [periplasm] -> 1,2-Diacyl-sn-glycerol (dihexadecanoyl, n-C16:0) [cytosol]

5. 1,2 diacylglycerol transport via flipping (periplasm to cytoplasm, n-C16:1) (12DGR161tipp)
   1,2-Diacyl-sn-glycerol (dihexadec-9-enoyl, n-C16:1) [periplasm] -> 1,2-Diacyl-sn-glycerol (dihexadec-9-enoyl, n-C16:1) [cytosol]

6. 1,2 diacylglycerol transport via flipping (periplasm to cytoplasm, n-C18:0) (12DGR180tipp)
   1,2-Diacyl-sn-glycerol (dioctadecanoyl, n-C18:0) [periplasm] -> 1,2-Diacyl-sn-glycerol (dioctadecanoyl, n-C18:0) [cytosol]

7. 1,2 diacylglycerol transport via flipping (periplasm to cytoplasm, n-C18:1) (12DGR181tipp)
   1,2-Diacyl-sn-glycerol (dioctadec-11-enoyl, n-C18:1) [periplasm] -> 1,2-Diacyl-sn-glycerol (dioctadec-11-enoyl, n-C18:1) [cytosol]

8. (R)-Propane-1,2-diol facilitated transport (periplasm) (12PPDRtpp)
   (R)-Propane-1,2-diol [periplasm] <-> (R)-Propane-1,2-diol [cytosol]

9. (S)-Propane-1,2-diol facilitated transport (periplasm) (12PPDStpp)
   (S)-Propane-1,2-diol [periplasm] <-> (S)-Propane-1,2-diol [cytosol]

10. 1,4-alpha-D-glucan transport via ABC system (periplasm) (14GLUCANabcpp)
   1,4-alpha-D-glucan [periplasm] + ATP [cytosol] + H2O [cytosol] -> Phosphate [cytosol] + 1,4-alpha-D-glucan [cytosol] + H+ [cytosol] + ADP [cytosol]
   Genes: EcDH1_3962 and EcDH1_3963 and EcDH1_3964 and EcDH1_3960

11. 2,3-diaminopropionate transport in via proton symport (23DAPPAt2pp)
   2,3-diaminopropionate [periplasm] + H+ [periplasm] -> 2,3-diaminopropionate [cytosol] + H+ [cytosol]

12. 2-Acyl-sn-glycero-3-phosphatidate (n-C12:0) transporter via facilitated diffusion (periplasm) (2AGPA120tipp)
   2-dodecanoyl-sn-glycerol 3-phosphate [periplasm] -> 2-dodecanoyl-sn-glycerol 3-phosphate [cytosol]
   Genes: EcDH1_0855

13. 2-Acyl-sn-glycero-3-phosphatidate (n-C14:0) transporter via facilitated diffusion (periplasm) (2AGPA140tipp)
   2-tetradecanoyl-sn-glycerol 3-phosphate [periplasm] -> 2-tetradecanoyl-sn-glycerol 3-phosphate [cytosol]
   Genes: EcDH1_0855

14. 2-Acyl-sn-glycero-3-phosphatidate (n-C14:1) transporter via facilitated diffusion (periplasm) (2AGPA141tipp)
   2-tetradec-7-enoyl-sn-glycerol 3-phosphate [periplasm] -> 2-tetradec-7-enoyl-sn-glycerol 3-phosphate [cytosol]
   Genes: EcDH1_0855

15. 2-Acyl-sn-glycero-3-phosphatidate (n-C16:0) transporter via facilitated diffusion (periplasm) (2AGPA160tipp)
   2-hexadecanoyl-sn-glycerol 3-phosphate [periplasm] -> 2-hexadecanoyl-sn-glycerol 3-phosphate [cytosol]
   Genes: EcDH1_0855

16. 2-Acyl-sn-glycero-3-phosphatidate (n-C16:1) transporter via facilitated diffusion (periplasm) (2AGPA161tipp)
   2-hexadec-9-enoyl-sn-glycerol 3-phosphate [periplasm] -> 2-hexadec-9-enoyl-sn-glycerol 3-phosphate [cytosol]
   Genes: EcDH1_0855

17. 2-Acyl-sn-glycero-3-phosphatidate (n-C18:0) transporter via facilitated diffusion (periplasm) (2AGPA180tipp)
   2-octadecanoyl-sn-glycerol 3-phosphate [periplasm] -> 2-octadecanoyl-sn-glycerol 3-phosphate [cytosol]
   Genes: EcDH1_0855

18. 2-Acyl-sn-glycero-3-phosphatidate (n-C18:1) transporter via facilitated diffusion (periplasm) (2AGPA181tipp)
   2-octadec-11-enoyl-sn-glycerol 3-phosphate [periplasm] -> 2-octadec-11-enoyl-sn-glycerol 3-phosphate [cytosol]
   Genes: EcDH1_0855

19. 2-Acyl-sn-glycero-3-phosphoethanolamine (n-C12:0) transporter via facilitated diffusion (periplasm) (2AGPE120tipp)
   2-Acyl-sn-glycero-3-phosphoethanolamine (n-C12:0) [periplasm] -> 2-Acyl-sn-glycero-3-phosphoethanolamine (n-C12:0) [cytosol]
   Genes: EcDH1_0855

20. 2-Acyl-sn-glycero-3-phosphoethanolamine (n-C14:0) transporter via facilitated diffusion (periplasm) (2AGPE140tipp)
   2-Acyl-sn-glycero-3-phosphoethanolamine (n-C14:0) [periplasm] -> 2-Acyl-sn-glycero-3-phosphoethanolamine (n-C14:0) [cytosol]
   Genes: EcDH1_0855

21. 2-Acyl-sn-glycero-3-phosphoethanolamine (n-C14:1) transporter via facilitated diffusion (periplasm) (2AGPE141tipp)
   2-Acyl-sn-glycero-3-phosphoethanolamine (n-C14:1) [periplasm] -> 2-Acyl-sn-glycero-3-phosphoethanolamine (n-C14:1) [cytosol]
   Genes: EcDH1_0855

22. 2-Acyl-sn-glycero-3-phosphoethanolamine (n-C16:0) transporter via facilitated diffusion (periplasm) (2AGPE160tipp)
   2-Acyl-sn-glycero-3-phosphoethanolamine (n-C16:0) [periplasm] -> 2-Acyl-sn-glycero-3-phosphoethanolamine (n-C16:0) [cytosol]
   Genes: EcDH1_0855

23. 2-Acyl-sn-glycero-3-phosphoethanolamine (n-C16:1) transporter via facilitated diffusion (periplasm) (2AGPE161tipp)
   2-Acyl-sn-glycero-3-phosphoethanolamine (n-C16:1) [periplasm] -> 2-Acyl-sn-glycero-3-phosphoethanolamine (n-C16:1) [cytosol]
   Genes: EcDH1_0855

24. 2-Acyl-sn-glycero-3-phosphoethanolamine (n-C18:0) transporter via facilitated diffusion (periplasm) (2AGPE180tipp)
   2-Acyl-sn-glycero-3-phosphoethanolamine (n-C18:0) [periplasm] -> 2-Acyl-sn-glycero-3-phosphoethanolamine (n-C18:0) [cytosol]
   Genes: EcDH1_0855

25. 2-Acyl-sn-glycero-3-phosphoethanolamine (n-C18:1) transporter via facilitated diffusion (periplasm) (2AGPE181tipp)
   2-Acyl-sn-glycero-3-phosphoethanolamine (n-C18:1) [periplasm] -> 2-Acyl-sn-glycero-3-phosphoethanolamine (n-C18:1) [cytosol]
   Genes: EcDH1_0855

26. 2-Acyl-sn-glycero-3-phosphoglycerol (n-C12:0) transporter via facilitated diffusion (periplasm) (2AGPG120tipp)
   2-Acyl-sn-glycero-3-phosphoglycerol (n-C12:0) [periplasm] -> 2-Acyl-sn-glycero-3-phosphoglycerol (n-C12:0) [cytosol]
   Genes: EcDH1_0855

27. 2-Acyl-sn-glycero-3-phosphoglycerol (n-C14:0) transporter via facilitated diffusion (periplasm) (2AGPG140tipp)
   2-Acyl-sn-glycero-3-phosphoglycerol (n-C14:0) [periplasm] -> 2-Acyl-sn-glycero-3-phosphoglycerol (n-C14:0) [cytosol]
   Genes: EcDH1_0855

28. 2-Acyl-sn-glycero-3-phosphoglycerol (n-C14:1) transporter via facilitated diffusion (periplasm) (2AGPG141tipp)
   2-Acyl-sn-glycero-3-phosphoglycerol (n-C14:1) [periplasm] -> 2-Acyl-sn-glycero-3-phosphoglycerol (n-C14:1) [cytosol]
   Genes: EcDH1_0855

29. 2-Acyl-sn-glycero-3-phosphoglycerol (n-C16:0) transporter via facilitated diffusion (periplasm) (2AGPG160tipp)
   2-Acyl-sn-glycero-3-phosphoglycerol (n-C16:0) [periplasm] -> 2-Acyl-sn-glycero-3-phosphoglycerol (n-C16:0) [cytosol]
   Genes: EcDH1_0855

30. 2-Acyl-sn-glycero-3-phosphoglycerol (n-C16:1) transporter via facilitated diffusion (periplasm) (2AGPG161tipp)
   2-Acyl-sn-glycero-3-phosphoglycerol (n-C16:1) [periplasm] -> 2-Acyl-sn-glycero-3-phosphoglycerol (n-C16:1) [cytosol]
   Genes: EcDH1_0855

31. 2-Acyl-sn-glycero-3-phosphoglycerol (n-C18:0) transporter via facilitated diffusion (periplasm) (2AGPG180tipp)
   2-Acyl-sn-glycero-3-phosphoglycerol (n-C18:0) [periplasm] -> 2-Acyl-sn-glycero-3-phosphoglycerol (n-C18:0) [cytosol]
   Genes: EcDH1_0855

32. 2-Acyl-sn-glycero-3-phosphoglycerol (n-C18:1) transporter via facilitated diffusion (periplasm) (2AGPG181tipp)
   2-Acyl-sn-glycero-3-phosphoglycerol (n-C18:1) [periplasm] -> 2-Acyl-sn-glycero-3-phosphoglycerol (n-C18:1) [cytosol]
   Genes: EcDH1_0855

33. 3-hydroxypropionate transport via proton symport (periplasm) (3HPPtpp)
   3-Hydroxypropanoate [cytosol] + H+ [cytosol] -> H+ [periplasm] + 3-Hydroxypropanoate [periplasm]

34. 5-Dehydro-D-gluconate transport via proton symport, reversible (periplasm) (5DGLCNt2rpp)
   H+ [periplasm] + 5-Dehydro-D-gluconate [periplasm] <-> 5-Dehydro-D-gluconate [cytosol] + H+ [cytosol]
   Genes: EcDH1_3732

35. 5-Methylthio-D-ribose transport via proton symport (periplasm) (5MTRtpp)
   5-Methylthio-D-ribose [cytosol] + H+ [cytosol] -> H+ [periplasm] + 5-Methylthio-D-ribose [periplasm]

36. acetoacetate transport via proton symport  (periplasm) (ACACt2pp)
   H+ [periplasm] + Acetoacetate [periplasm] <-> H+ [cytosol] + Acetoacetate [cytosol]
   Genes: EcDH1_1435

37. acetaldehyde reversible transport (periplasm) (ACALDtpp)
   Acetaldehyde [periplasm] <-> Acetaldehyde [cytosol]
   Genes: none (spontaneous)

38. N-Acetyl-D-glucosamine transport via PEP:Pyr PTS  (periplasm) (ACGAptspp)
   N-Acetyl-D-glucosamine [periplasm] + Phosphoenolpyruvate [cytosol] -> N-Acetyl-D-glucosamine 6-phosphate [cytosol] + Pyruvate [cytosol]
   Genes: (EcDH1_1244 and EcDH1_2546 and EcDH1_1246 and EcDH1_1245) or (EcDH1_2958 and EcDH1_1246 and EcDH1_1245)

39. pyruvate reversible transport via proton symport (periplasm) (PYRt2rpp)
   Pyruvate [periplasm] + H+ [periplasm] <-> Pyruvate [cytosol] + H+ [cytosol]

40. N-acetyl-D-mannosamine transport via PTS  (periplasm) (ACMANAptspp)
   N-Acetyl-D-mannosamine [periplasm] + Phosphoenolpyruvate [cytosol] -> Pyruvate [cytosol] + N-Acetyl-D-mannosamine 6-phosphate [cytosol]
   Genes: EcDH1_1826 and EcDH1_1825 and EcDH1_1824 and EcDH1_1246 and EcDH1_1245

41. N-acetylmuramate transport via PEP:Pyr PTS (periplasm) (ACMUMptspp)
   N-Acetylmuramate [periplasm] + Phosphoenolpyruvate [cytosol] -> Pyruvate [cytosol] + N-acetylmuramate 6-phosphate [cytosol]
   Genes: EcDH1_1244 and EcDH1_1232 and EcDH1_1246 and EcDH1_1245

42. N-acetylneuraminate proton symport (periplasm) (ACNAMt2pp)
   H+ [periplasm] + N-Acetylneuraminate [periplasm] -> H+ [cytosol] + N-Acetylneuraminate [cytosol]
   Genes: EcDH1_0482

43. O-Acetyl-L-serine export via facilitated transport (ACSERtpp)
   O-Acetyl-L-serine [cytosol] -> O-Acetyl-L-serine [periplasm]
   Genes: EcDH1_1090 or EcDH1_2113

44. acetate reversible transport via proton symport (periplasm) (ACt2rpp)
   H+ [periplasm] + Acetate [periplasm] <-> Acetate [cytosol] + H+ [cytosol]

45. Na+/Acetate symport (periplasm) (ACt4pp)
   Acetate [periplasm] + Sodium [periplasm] -> Sodium [cytosol] + Acetate [cytosol]
   Genes: EcDH1_3925

46. adenine transport via proton symport (reversible) (periplasm) (ADEt2rpp)
   H+ [periplasm] + Adenine [periplasm] <-> Adenine [cytosol] + H+ [cytosol]
   Genes: EcDH1_0051 or EcDH1_0039

47. adenosine transport in via proton symport (periplasm) (ADNt2pp)
   Adenosine [periplasm] + H+ [periplasm] -> H+ [cytosol] + Adenosine [cytosol]
   Genes: EcDH1_0731 or EcDH1_1265

48. adenosine transport in via proton symport, reversible (periplasm) (ADNt2rpp)
   H+ [periplasm] + Adenosine [periplasm] <-> Adenosine [cytosol] + H+ [cytosol]
   Genes: EcDH1_1256

49. Adenosylcobalamin transport via ABC system (periplasm) (ADOCBLabcpp)
   Adenosylcobalamin [periplasm] + ATP [cytosol] + H2O [cytosol] -> Adenosylcobalamin [cytosol] + Phosphate [cytosol] + H+ [cytosol] + ADP [cytosol]
   Genes: EcDH1_1931 and EcDH1_1933 and EcDH1_3444

50. 2-oxoglutarate reversible transport via symport (periplasm) (AKGt2rpp)
   2-Oxoglutarate [periplasm] + H+ [periplasm] <-> 2-Oxoglutarate [cytosol] + H+ [cytosol]
   Genes: EcDH1_1081

51. D-alanyl-D-alanine (DalaDala) transport via ABC system (periplasm) (ALAALAabcpp)
   D-Alanyl-D-alanine [periplasm] + ATP [cytosol] + H2O [cytosol] -> Phosphate [cytosol] + D-Alanyl-D-alanine [cytosol] + H+ [cytosol] + ADP [cytosol]
   Genes: (EcDH1_2160 and EcDH1_2161 and EcDH1_2162 and EcDH1_2163 and EcDH1_2164) or (EcDH1_0168 and EcDH1_0169 and EcDH1_0170 and EcDH1_0171 and EcDH1_0172)

52. L-alanine transport via ABC system (periplasm) (ALAabcpp)
   L-Alanine [periplasm] + H2O [cytosol] + ATP [cytosol] -> H+ [cytosol] + Phosphate [cytosol] + L-Alanine [cytosol] + ADP [cytosol]
   Genes: EcDH1_0261 and EcDH1_0260 and EcDH1_0258 and EcDH1_0255 and EcDH1_0259

53. L-alanine reversible transport via proton symport (periplasm) (ALAt2rpp)
   L-Alanine [periplasm] + H+ [periplasm] <-> L-Alanine [cytosol] + H+ [cytosol]

54. L-alanine transport in via proton symport (periplasm) (ALAt2pp)
   L-Alanine [periplasm] + H+ [periplasm] -> L-Alanine [cytosol] + H+ [cytosol]
   Genes: EcDH1_3785

55. L-alanine transport in via sodium symport (periplasm) (ALAt4pp)
   L-Alanine [periplasm] + Sodium [periplasm] -> Sodium [cytosol] + L-Alanine [cytosol]
   Genes: EcDH1_3589

56. allantoin transport in via proton symport (periplasm) (ALLTNt2rpp)
   H+ [periplasm] + Allantoin [periplasm] <-> Allantoin [cytosol] + H+ [cytosol]
   Genes: EcDH1_3102

57. D-allose transport via ABC system (periplasm) (ALLabcpp)
   D-Allose [periplasm] + H2O [cytosol] + ATP [cytosol] -> H+ [cytosol] + Phosphate [cytosol] + D-Allose [cytosol] + ADP [cytosol]
   Genes: EcDH1_3904 and EcDH1_3903 and EcDH1_3905

58. aerobactin transport via ABC system (periplasm) (ARBTNabcpp)
   ATP [cytosol] + Aerobactin [periplasm] + H2O [cytosol] -> H+ [cytosol] + Phosphate [cytosol] + Aerobactin [cytosol] + ADP [cytosol]
   Genes: EcDH1_3449 and EcDH1_3451 and EcDH1_3450

59. arbutin transport via PEP:Pyr PTS (periplasm) (ARBTptspp)
   Arbutin [periplasm] + Phosphoenolpyruvate [cytosol] -> Arbutin 6-phosphate [cytosol] + Pyruvate [cytosol]
   Genes: (EcDH1_4245 and EcDH1_1246 and EcDH1_1245) or (EcDH1_0974 and EcDH1_1246 and EcDH1_1245)

60. L-ascorbate transport via PEP:Pyr PTS (periplasm) (ASCBptspp)
   L-Ascorbate [periplasm] + Phosphoenolpyruvate [cytosol] -> L-ascorbate-6-phosphate [cytosol] + Pyruvate [cytosol]
   Genes: EcDH1_1246 and EcDH1_1245 and EcDH1_3798 and EcDH1_3799 and EcDH1_3800

61. L-asparagine transport via ABC system (periplasm) (ASNabcpp)
   ATP [cytosol] + L-Asparagine [periplasm] + H2O [cytosol] -> Phosphate [cytosol] + ADP [cytosol] + L-Asparagine [cytosol] + H+ [cytosol]

62. L-asparagine reversible transport via proton symport (periplasm) (ASNt2rpp)
   H+ [periplasm] + L-Asparagine [periplasm] <-> L-Asparagine [cytosol] + H+ [cytosol]
   Genes: EcDH1_2193

63. arsenite efflux via ATP hydrolysis (periplasm) (ASO3t8pp), EC 3.6.3.16
   arsenite [cytosol] + ATP [cytosol] + H2O [cytosol] -> arsenite [periplasm] + Phosphate [cytosol] + H+ [cytosol] + ADP [cytosol]
   Genes: EcDH1_0212

64. L-aspartate transport via ABC system (periplasm) (ASPabcpp), EC 3.6.3.21
   L-Aspartate [periplasm] + ATP [cytosol] + H2O [cytosol] -> H+ [cytosol] + Phosphate [cytosol] + L-Aspartate [cytosol] + ADP [cytosol]
   Genes: EcDH1_2971 and EcDH1_2972 and EcDH1_2973 and EcDH1_2974

65. L-aspartate transport in via proton symport (periplasm) reversible (ASPt2rpp)
   H+ [periplasm] + L-Aspartate [periplasm] <-> L-Aspartate [cytosol] + H+ [cytosol]

66. succinate:aspartate antiporter (periplasm) (SUCASPtpp)
   Succinate [cytosol] + L-Aspartate [periplasm] <-> Succinate [periplasm] + L-Aspartate [cytosol]
   Genes: EcDH1_3854 or EcDH1_3869 or EcDH1_3004 Closed in the default model.

67. succinate transport via proton symport (2 H) (periplasm) (SUCCt2_2pp)
   2 H+ [periplasm] + Succinate [periplasm] -> Succinate [cytosol] + 2 H+ [cytosol]
   Genes: EcDH1_0185

68. Citrate transport via succinate antiport (periplasm) (CITt7pp)
   Citrate [periplasm] + Succinate [cytosol] -> Succinate [periplasm] + Citrate [cytosol]
   Genes: EcDH1_3013

69. citrate transport out via proton antiport (periplasm) (CITt3pp)
   H+ [periplasm] + Citrate [cytosol] -> Citrate [periplasm] + H+ [cytosol]

70. Succintate transport via proton symport (3 H) (periplasm) (SUCCt2_3pp)
   3 H+ [periplasm] + Succinate [periplasm] -> Succinate [cytosol] + 3 H+ [cytosol]
   Genes: EcDH1_3869 or EcDH1_3854

71. succinate transport out via proton antiport (periplasm) (SUCCt3pp)
   Succinate [cytosol] + H+ [periplasm] -> Succinate [periplasm] + H+ [cytosol]

72. succinate:fumarate antiporter (periplasm) (SUCFUMtpp)
   Succinate [cytosol] + Fumarate [periplasm] <-> Succinate [periplasm] + Fumarate [cytosol]
   Genes: EcDH1_3869 or EcDH1_3004 or EcDH1_3854 Closed in the default model.

73. succinate:malate antiporter (periplasm) (SUCMALtpp)
   Succinate [cytosol] + L-Malate [periplasm] <-> L-Malate [cytosol] + Succinate [periplasm]
   Genes: EcDH1_3854 or EcDH1_3869 or EcDH1_3004 Closed in the default model.

74. L-malate transport out via proton antiport (periplasm) (MALt3pp)
   H+ [periplasm] + L-Malate [cytosol] -> L-Malate [periplasm] + H+ [cytosol]

75. Malate transport via proton symport (2 H) (periplasm) (MALt2_2pp)
   2 H+ [periplasm] + L-Malate [periplasm] -> L-Malate [cytosol] + 2 H+ [cytosol]
   Genes: EcDH1_0185

76. Malate transport via proton symport (3 H) (periplasm) (MALt2_3pp)
   3 H+ [periplasm] + L-Malate [periplasm] -> L-Malate [cytosol] + 3 H+ [cytosol]
   Genes: EcDH1_3869 or EcDH1_3854

77. succinate:D-tartrate antiporter (periplasm) (SUCTARTtpp)
   Succinate [cytosol] + D-tartrate [periplasm] <-> Succinate [periplasm] + D-tartrate [cytosol]
   Genes: EcDH1_3869 Closed in the default model.

78. Tartrate/succinate antiporter (periplasm) (TARTRt7pp)
   L-tartrate [periplasm] + Succinate [cytosol] <-> L-tartrate [cytosol] + Succinate [periplasm]
   Genes: EcDH1_0637

79. Aspartate transport via proton symport (2 H) (periplasm) (ASPt2_2pp)
   2 H+ [periplasm] + L-Aspartate [periplasm] -> L-Aspartate [cytosol] + 2 H+ [cytosol]
   Genes: EcDH1_0185

80. L-asparate transport via proton symport (3 H) (periplasm) (ASPt2_3pp)
   3 H+ [periplasm] + L-Aspartate [periplasm] -> L-Aspartate [cytosol] + 3 H+ [cytosol]
   Genes: EcDH1_3854 or EcDH1_3869

81. L-aspartate transport in via proton symport (periplasm) (ASPt2pp)
   H+ [periplasm] + L-Aspartate [periplasm] -> L-Aspartate [cytosol] + H+ [cytosol]
   Genes: EcDH1_3915

82. beta-alanine transport in via proton symport (periplasm) (BALAt2pp)
   H+ [periplasm] + beta-Alanine [periplasm] -> beta-Alanine [cytosol] + H+ [cytosol]
   Genes: EcDH1_3785

83. Biotin transport via proton symport (periplasm) (BTNt2ipp)
   H+ [periplasm] + Biotin [periplasm] -> H+ [cytosol] + Biotin [cytosol]

84. butanesulfonate transport via ABC system (periplasm) (BUTSO3abcpp)
   butanesulfonate [periplasm] + ATP [cytosol] + H2O [cytosol] -> Phosphate [cytosol] + butanesulfonate [cytosol] + H+ [cytosol] + ADP [cytosol]
   Genes: (EcDH1_2707 and EcDH1_2710 and EcDH1_2709) or (EcDH1_3242 and EcDH1_3241 and EcDH1_3240)

85. Butyrate transport via proton symport, reversible (periplasm) (BUTt2rpp)
   H+ [periplasm] + Butyrate (n-C4:0) [periplasm] <-> Butyrate (n-C4:0) [cytosol] + H+ [cytosol]
   Genes: EcDH1_1435

86. Cobinamide transport via ABC system (uptake, periplasm) (CBIuabcpp), EC 3.6.3.33
   Cobinamide [periplasm] + ATP [cytosol] + H2O [cytosol] -> Phosphate [cytosol] + Cobinamide [cytosol] + H+ [cytosol] + ADP [cytosol]
   Genes: EcDH1_1931 and EcDH1_1933 and EcDH1_3444

87. Cob(1)alamin transport via ABC system (periplasm) (CBL1abcpp), EC 3.6.3.33
   Cob(I)alamin [periplasm] + ATP [cytosol] + H2O [cytosol] -> Cob(I)alamin [cytosol] + Phosphate [cytosol] + H+ [cytosol] + ADP [cytosol]
   Genes: EcDH1_1931 and EcDH1_1933 and EcDH1_3444

88. L-Cysteinylglycine (Cys-Gly) transport via ABC system (periplasm) (CGLYabcpp)
   Cys-Gly [periplasm] + ATP [cytosol] + H2O [cytosol] -> Phosphate [cytosol] + Cys-Gly [cytosol] + H+ [cytosol] + ADP [cytosol]
   Genes: EcDH1_0168 and EcDH1_0169 and EcDH1_0170 and EcDH1_0171 and EcDH1_0172

89. choline transport via ABC system (periplasm) (CHLabcpp)
   ATP [cytosol] + H2O [cytosol] + Choline [periplasm] -> Choline [cytosol] + Phosphate [cytosol] + H+ [cytosol] + ADP [cytosol]
   Genes: EcDH1_1529 and EcDH1_1528 and EcDH1_1527 and EcDH1_1526

90. choline transport via proton symport (periplasm) (CHLt2pp)
   H+ [periplasm] + Choline [periplasm] -> Choline [cytosol] + H+ [cytosol]
   Genes: EcDH1_3292 or EcDH1_1842

91. chitobiose transport via PEP:Pyr PTS (periplasm) (CHTBSptspp)
   N,N'-diacetylchitobiose [periplasm] + Phosphoenolpyruvate [cytosol] -> Pyruvate [cytosol] + diacetylchitobiose-6-phosphate [cytosol]
   Genes: EcDH1_1245

92. CO2 transporter via diffusion (periplasm) (CO2tpp)
   CO2 [periplasm] <-> CO2 [cytosol]
   Genes: none (spontaneous)

93. coprogen transport via ABC system (periplasm) (CPGNabcpp)
   coprogen [periplasm] + H2O [cytosol] + ATP [cytosol] -> H+ [cytosol] + Phosphate [cytosol] + coprogen [cytosol] + ADP [cytosol]
   Genes: EcDH1_3449 and EcDH1_3451 and EcDH1_3450

94. L-carnitine transport via ABC system (periplasm) (CRNabcpp)
   ATP [cytosol] + H2O [cytosol] + L-Carnitine [periplasm] -> H+ [cytosol] + Phosphate [cytosol] + L-Carnitine [cytosol] + ADP [cytosol]
   Genes: EcDH1_1006 and EcDH1_1005 and EcDH1_1004

95. L-carnitine outward transport (H+ antiport) (CRNt2rpp)
   H+ [periplasm] + L-Carnitine [periplasm] <-> H+ [cytosol] + L-Carnitine [cytosol]
   Genes: EcDH1_3881

96. Carnitine/butyrobetaine antiporter (periplasm) (CRNt7pp)
   gamma-butyrobetaine [cytosol] + L-Carnitine [periplasm] -> L-Carnitine [cytosol] + gamma-butyrobetaine [periplasm]
   Genes: EcDH1_3559

97. cytosine transport in via proton symport (periplasm) (CSNt2pp)
   Cytosine [periplasm] + H+ [periplasm] -> Cytosine [cytosol] + H+ [cytosol]
   Genes: EcDH1_3270

98. crotonobetaine transport via ABC system (periplasm) (CTBTabcpp)
   ATP [cytosol] + crotonobetaine [periplasm] + H2O [cytosol] -> Phosphate [cytosol] + crotonobetaine [cytosol] + H+ [cytosol] + ADP [cytosol]
   Genes: EcDH1_1006 and EcDH1_1005 and EcDH1_1004

99. cronobetaine outward transport (H+ antiport) (CTBTt2rpp)
   H+ [periplasm] + crotonobetaine [periplasm] <-> crotonobetaine [cytosol] + H+ [cytosol]
   Genes: EcDH1_3881

100. Cyanate transport via proton symport (periplasm) (CYNTt2pp)
   H+ [periplasm] + Cyanate [periplasm] -> Cyanate [cytosol] + H+ [cytosol]
   Genes: EcDH1_3265

101. D-cysteine uptake via ABC system (periplasm) (CYSDabcpp)
   D-Cysteine [periplasm] + ATP [cytosol] + H2O [cytosol] -> Phosphate [cytosol] + D-Cysteine [cytosol] + H+ [cytosol] + ADP [cytosol]

102. cytidine transport in via proton symport (periplasm) (CYTDt2pp)
   H+ [periplasm] + Cytidine [periplasm] -> Cytidine [cytosol] + H+ [cytosol]
   Genes: EcDH1_1265 or EcDH1_0731

103. cytidine transport in via proton symport, reversible (periplasm) (CYTDt2rpp)
   H+ [periplasm] + Cytidine [periplasm] <-> Cytidine [cytosol] + H+ [cytosol]
   Genes: EcDH1_1256

104. D-lactate transport via proton symport (periplasm) (D-LACt2pp)
   D-Lactate [periplasm] + H+ [periplasm] <-> H+ [cytosol] + D-Lactate [cytosol]
   Genes: EcDH1_0102 or EcDH1_0722

105. deoxyadenosine transport in via proton symport (periplasm) (DADNt2pp)
   Deoxyadenosine [periplasm] + H+ [periplasm] -> H+ [cytosol] + Deoxyadenosine [cytosol]
   Genes: EcDH1_0731 or EcDH1_1265

106. D-alanine transport in via proton symport (periplasm) (DALAt2pp)
   H+ [periplasm] + D-Alanine [periplasm] -> D-Alanine [cytosol] + H+ [cytosol]
   Genes: EcDH1_3785

107. M-diaminopimelic acid ABC transport (periplasm) (DAPabcpp)
   meso-2,6-Diaminoheptanedioate [periplasm] + ATP [cytosol] + H2O [cytosol] -> Phosphate [cytosol] + meso-2,6-Diaminoheptanedioate [cytosol] + H+ [cytosol] + ADP [cytosol]

108. deoxycytidine transport in via proton symport (periplasm) (DCYTt2pp)
   H+ [periplasm] + Deoxycytidine [periplasm] -> Deoxycytidine [cytosol] + H+ [cytosol]
   Genes: EcDH1_1265 or EcDH1_0731

109. 2-dehydro-3-deoxy-D-gluconate transport via proton symport, reversible (periplasm) (DDGLCNt2rpp)
   H+ [periplasm] + 2-Dehydro-3-deoxy-D-gluconate [periplasm] <-> 2-Dehydro-3-deoxy-D-gluconate [cytosol] + H+ [cytosol]
   Genes: EcDH1_4075

110. deoxyguanosine transport in via proton symport (periplasm) (DGSNt2pp)
   H+ [periplasm] + Deoxyguanosine [periplasm] -> Deoxyguanosine [cytosol] + H+ [cytosol]
   Genes: EcDH1_0731

111. Dihydroxyacetone transport via facilitated diffusion (periplasm) (DHAtpp)
   Dihydroxyacetone [periplasm] <-> Dihydroxyacetone [cytosol]

112. deoxyinosine transport in via proton symport (periplasm) (DINSt2pp)
   H+ [periplasm] + Deoxyinosine [periplasm] -> Deoxyinosine [cytosol] + H+ [cytosol]
   Genes: EcDH1_0731

113. Dimethyl sulfoxide transport via diffusion (periplasm) (DMSOtpp)
   Dimethyl sulfoxide [periplasm] <-> Dimethyl sulfoxide [cytosol]
   Genes: none (spontaneous)

114. D-serine transport in via proton symport (periplasm) (DSERt2pp)
   H+ [periplasm] + D-Serine [periplasm] -> D-Serine [cytosol] + H+ [cytosol]
   Genes: EcDH1_3785

115. deoxyuridine transport in via proton symport (periplasm) (DURIt2pp)
   H+ [periplasm] + Deoxyuridine [periplasm] -> Deoxyuridine [cytosol] + H+ [cytosol]
   Genes: EcDH1_0731 or EcDH1_1265

116. ethanolamine transport in via proton symport (ETHAt2pp)
   H+ [periplasm] + Ethanolamine [periplasm] -> Ethanolamine [cytosol] + H+ [cytosol]

117. ethanesulfonate transport via ABC system (periplasm) (ETHSO3abcpp)
   ATP [cytosol] + H2O [cytosol] + ethanesulfonate [periplasm] -> Phosphate [cytosol] + ethanesulfonate [cytosol] + H+ [cytosol] + ADP [cytosol]
   Genes: EcDH1_2707 and EcDH1_2710 and EcDH1_2709

118. ethanol reversible transport via diffusion (periplasm) (ETOHtrpp)
   Ethanol [periplasm] <-> Ethanol [cytosol]
   Genes: none (spontaneous)

119. Fructose-6-phosphate transport via phosphate antiport (periplasm) (F6Pt6_2pp)
   2 Phosphate [cytosol] + D-Fructose 6-phosphate [periplasm] -> 2 Phosphate [periplasm] + D-Fructose 6-phosphate [cytosol]
   Genes: EcDH1_0037

120. formaldehyde transport via diffusion (periplasm) (FALDtpp)
   Formaldehyde [periplasm] <-> Formaldehyde [cytosol]
   Genes: none (spontaneous)

121. enterochelin transport (secretion) (FEENTERtpp)
   H+ [periplasm] + Enterochelin [cytosol] -> Enterochelin [periplasm] + H+ [cytosol]
   Genes: EcDH1_3035

122. Fructoselysine transport via proton symport (periplasm) (FRULYSt2pp)
   H+ [periplasm] + fructoselysine [periplasm] -> fructoselysine [cytosol] + H+ [cytosol]
   Genes: EcDH1_0342

123. D-fructuronate transport via proton symport, reversible (periplasm) (FRUURt2rpp)
   H+ [periplasm] + D-Fructuronate [periplasm] <-> D-Fructuronate [cytosol] + H+ [cytosol]
   Genes: EcDH1_3676

124. Fructose transport via PEP:Pyr PTS (f6p generating) (periplasm) (FRUpts2pp)
   D-Fructose [periplasm] + Phosphoenolpyruvate [cytosol] -> Pyruvate [cytosol] + D-Fructose 6-phosphate [cytosol]
   Genes: EcDH1_1826 and EcDH1_1825 and EcDH1_1824 and EcDH1_1246 and EcDH1_1245

125. D-fructose transport via PEP:Pyr PTS (periplasm) (FRUptspp)
   Phosphoenolpyruvate [cytosol] + D-Fructose [periplasm] -> Pyruvate [cytosol] + D-Fructose 1-phosphate [cytosol]
   Genes: EcDH1_1491 and EcDH1_1489 and EcDH1_1246 and EcDH1_1245

126. L-fucose transport via proton symport (periplasm) (FUCtpp)
   H+ [periplasm] + L-Fucose [periplasm] <-> L-Fucose [cytosol] + H+ [cytosol]
   Genes: EcDH1_0887

127. Fumarate transport via proton symport (2 H) (periplasm) (FUMt2_2pp)
   2 H+ [periplasm] + Fumarate [periplasm] -> Fumarate [cytosol] + 2 H+ [cytosol]
   Genes: EcDH1_0185

128. Fumarate transport via proton symport (3 H) (periplasm) (FUMt2_3pp)
   3 H+ [periplasm] + Fumarate [periplasm] -> Fumarate [cytosol] + 3 H+ [cytosol]
   Genes: EcDH1_3854 or EcDH1_3869 or EcDH1_3004

129. sn-glycerol-3-phosphocholine transport via ABC system (periplasm) (G3PCabcpp)
   sn-Glycero-3-phosphocholine [periplasm] + H2O [cytosol] + ATP [cytosol] -> H+ [cytosol] + Phosphate [cytosol] + sn-Glycero-3-phosphocholine [cytosol] + ADP [cytosol]
   Genes: EcDH1_0263 and EcDH1_0262 and EcDH1_0265 and EcDH1_0264

130. sn-glycerol-3-phosphoethanolamine transport via ABC system (periplasm) (G3PEabcpp)
   H2O [cytosol] + sn-Glycero-3-phosphoethanolamine [periplasm] + ATP [cytosol] -> H+ [cytosol] + Phosphate [cytosol] + sn-Glycero-3-phosphoethanolamine [cytosol] + ADP [cytosol]
   Genes: EcDH1_0263 and EcDH1_0262 and EcDH1_0265 and EcDH1_0264

131. sn-glycerol-3-phosphoglycerol transport via ABC system (periplasm) (G3PGabcpp)
   H2O [cytosol] + ATP [cytosol] + Glycerophosphoglycerol [periplasm] -> Phosphate [cytosol] + H+ [cytosol] + Glycerophosphoglycerol [cytosol] + ADP [cytosol]
   Genes: EcDH1_0263 and EcDH1_0262 and EcDH1_0265 and EcDH1_0264

132. sn-glycerol-3-phosphoethanolamine transport via ABC system (periplasm) (G3PIabcpp)
   ATP [cytosol] + H2O [cytosol] + sn-Glycero-3-phospho-1-inositol [periplasm] -> sn-Glycero-3-phospho-1-inositol [cytosol] + Phosphate [cytosol] + H+ [cytosol] + ADP [cytosol]
   Genes: EcDH1_0263 and EcDH1_0262 and EcDH1_0265 and EcDH1_0264

133. sn-glycerol-3-phosphoserine transport via ABC system (periplasm) (G3PSabcpp)
   ATP [cytosol] + Glycerophosphoserine [periplasm] + H2O [cytosol] -> Phosphate [cytosol] + ADP [cytosol] + H+ [cytosol] + Glycerophosphoserine [cytosol]
   Genes: EcDH1_0263 and EcDH1_0262 and EcDH1_0265 and EcDH1_0264

134. Glucose-6-phosphate transport via phosphate antiport (periplasm) (G6Pt6_2pp)
   D-Glucose 6-phosphate [periplasm] + 2 Phosphate [cytosol] -> 2 Phosphate [periplasm] + D-Glucose 6-phosphate [cytosol]
   Genes: EcDH1_0037

135. L-galactonate transport via proton symport (periplasm) (GALCTNLt2pp)
   H+ [periplasm] + L-Galactonate [periplasm] -> L-Galactonate [cytosol] + H+ [cytosol]
   Genes: EcDH1_3641

136. D-galactonate transport via proton symport (periplasm) (GALCTNt2pp)
   D-Galactonate [periplasm] + H+ [periplasm] -> D-Galactonate [cytosol] + H+ [cytosol]
   Genes: EcDH1_0012

137. D-galactarte transport via proton symport, reversible (periplasm) (GALCTt2rpp)
   H+ [periplasm] + D-Galactarate [periplasm] <-> H+ [cytosol] + D-Galactarate [cytosol]
   Genes: EcDH1_0899 or EcDH1_0578

138. Galactitol transport via PEP:Pyr PTS (periplasm) (GALTptspp)
   Phosphoenolpyruvate [cytosol] + Galactitol [periplasm] -> Pyruvate [cytosol] + Galactitol 1-phosphate [cytosol]
   Genes: EcDH1_1563 and gatB and EcDH1_1566 and EcDH1_1246 and EcDH1_1245

139. D-galacturonate transport via proton symport, reversible (periplasm) (GALURt2rpp)
   D-Galacturonate [periplasm] + H+ [periplasm] <-> H+ [cytosol] + D-Galacturonate [cytosol]
   Genes: EcDH1_0608

140. D-galactose transport via ABC system (periplasm) (GALabcpp), EC 3.6.3.17
   D-Galactose [periplasm] + ATP [cytosol] + H2O [cytosol] -> D-Galactose [cytosol] + Phosphate [cytosol] + H+ [cytosol] + ADP [cytosol]
   Genes: (EcDH1_1509 and EcDH1_1508 and EcDH1_1510) or (EcDH1_3763 and EcDH1_3766 and EcDH1_3765 and EcDH1_3764)

141. D-galactose transport in via proton symport (periplasm) (GALt2pp)
   H+ [periplasm] + D-Galactose [periplasm] -> D-Galactose [cytosol] + H+ [cytosol]
   Genes: EcDH1_0752

142. D-Glucosamine 6-phosphate transport via phosphate antiport (periplasm) (GAM6Pt6_2pp)
   D-Glucosamine 6-phosphate [periplasm] + 2 Phosphate [cytosol] -> 2 Phosphate [periplasm] + D-Glucosamine 6-phosphate [cytosol]
   Genes: EcDH1_0037

143. D-glucosamine transport via PEP:Pyr PTS (periplasm) (GAMptspp)
   D-Glucosamine [periplasm] + Phosphoenolpyruvate [cytosol] -> D-Glucosamine 6-phosphate [cytosol] + Pyruvate [cytosol]
   Genes: EcDH1_1826 and EcDH1_1825 and EcDH1_1824 and EcDH1_1246 and EcDH1_1245

144. D-gluconate transport via proton symport, reversible (periplasm) (GLCNt2rpp)
   D-Gluconate [periplasm] + H+ [periplasm] <-> D-Gluconate [cytosol] + H+ [cytosol]
   Genes: EcDH1_3676 or EcDH1_0279 or EcDH1_0298 or EcDH1_3732

145. D-glucarate transport via proton symport, reversible (periplasm) (GLCRt2rpp)
   H+ [periplasm] + D-Glucarate [periplasm] <-> H+ [cytosol] + D-Glucarate [cytosol]
   Genes: EcDH1_0578 or EcDH1_0899

146. D-glucuronate transport via proton symport, reversible (periplasm) (GLCURt2rpp)
   H+ [periplasm] + D-Glucuronate [periplasm] <-> H+ [cytosol] + D-Glucuronate [cytosol]
   Genes: EcDH1_4075 or EcDH1_0608

147. D-glucose transport via ABC system (periplasm) (GLCabcpp), EC 3.6.3.17
   ATP [cytosol] + D-Glucose [periplasm] + H2O [cytosol] -> D-Glucose [cytosol] + Phosphate [cytosol] + H+ [cytosol] + ADP [cytosol]
   Genes: EcDH1_1509 and EcDH1_1508 and EcDH1_1510

148. D-glucose transport via PEP:Pyr PTS (periplasm) (GLCptspp)
   D-Glucose [periplasm] + Phosphoenolpyruvate [cytosol] -> D-Glucose 6-phosphate [cytosol] + Pyruvate [cytosol]
   Genes: (EcDH1_1244 and EcDH1_2021 and EcDH1_1246 and EcDH1_1245) or (EcDH1_1244 and EcDH1_2546 and EcDH1_1246 and EcDH1_1245) or (EcDH1_1826 and EcDH1_1825 and EcDH1_1824 and EcDH1_1246 and EcDH1_1245)

149. D-glucose transport in via proton symport (periplasm) (GLCt2pp)
   H+ [periplasm] + D-Glucose [periplasm] -> D-Glucose [cytosol] + H+ [cytosol]
   Genes: EcDH1_0752

150. L-glutamine transport via ABC system (periplasm) (GLNabcpp), EC 3.6.3.21
   L-Glutamine [periplasm] + ATP [cytosol] + H2O [cytosol] -> H+ [cytosol] + Phosphate [cytosol] + L-Glutamine [cytosol] + ADP [cytosol]
   Genes: EcDH1_2831 and EcDH1_2832 and EcDH1_2833

151. L-glutamate transport via ABC system (periplasm) (GLUabcpp), EC 3.6.3.21
   ATP [cytosol] + L-Glutamate [periplasm] + H2O [cytosol] -> L-Glutamate [cytosol] + Phosphate [cytosol] + H+ [cytosol] + ADP [cytosol]
   Genes: EcDH1_2971 and EcDH1_2972 and EcDH1_2973 and EcDH1_2974

152. 4-aminobutyrate/glutamate antiport (periplasm) (GLUABUTt7pp)
   4-Aminobutanoate [cytosol] + L-Glutamate [periplasm] <-> L-Glutamate [cytosol] + 4-Aminobutanoate [periplasm]
   Genes: EcDH1_2155

153. 4-aminobutyrate transport in via proton symport (periplasm) (ABUTt2pp)
   H+ [periplasm] + 4-Aminobutanoate [periplasm] -> 4-Aminobutanoate [cytosol] + H+ [cytosol]
   Genes: EcDH1_1020

154. L-glutamate transport via proton symport, reversible (periplasm) (GLUt2rpp)
   H+ [periplasm] + L-Glutamate [periplasm] <-> L-Glutamate [cytosol] + H+ [cytosol]
   Genes: EcDH1_3915

155. Na+/glutamate symport (periplasm) (GLUt4pp)
   L-Glutamate [periplasm] + Sodium [periplasm] -> L-Glutamate [cytosol] + Sodium [cytosol]
   Genes: EcDH1_0052

156. Glyceraldehyde facilitated diffusion (periplasm) (GLYALDtpp)
   D-Glyceraldehyde [periplasm] <-> D-Glyceraldehyde [cytosol]
   Genes: EcDH1_4058

157. Glycine betaine transport via ABC system (periplasm) (GLYBabcpp)
   ATP [cytosol] + H2O [cytosol] + Glycine betaine [periplasm] -> H+ [cytosol] + Glycine betaine [cytosol] + Phosphate [cytosol] + ADP [cytosol]
   Genes: EcDH1_1529 and EcDH1_1528 and EcDH1_1527 and EcDH1_1526

158. Glycine betaine transport via proton symport (periplasm) (GLYBt2pp)
   H+ [periplasm] + Glycine betaine [periplasm] -> Glycine betaine [cytosol] + H+ [cytosol]
   Genes: EcDH1_1842 or EcDH1_3881

159. sn-Glycerol 2-phosphate transport via ABC system (periplasm) (GLYC2Pabcpp)
   Glycerol 2-phosphate [periplasm] + ATP [cytosol] + H2O [cytosol] -> Phosphate [cytosol] + H+ [cytosol] + Glycerol 2-phosphate [cytosol] + ADP [cytosol]
   Genes: EcDH1_0263 and EcDH1_0262 and EcDH1_0265 and EcDH1_0264

160. sn-Glycerol 3-phosphate transport via ABC system (periplasm) (GLYC3Pabcpp), EC 3.6.3.20
   ATP [cytosol] + Glycerol 3-phosphate [periplasm] + H2O [cytosol] -> Glycerol 3-phosphate [cytosol] + Phosphate [cytosol] + H+ [cytosol] + ADP [cytosol]
   Genes: EcDH1_0263 and EcDH1_0262 and EcDH1_0265 and EcDH1_0264

161. Glycerol-3-phosphate : phosphate antiporter (periplasm) (GLYC3Pt6pp)
   Phosphate [cytosol] + Glycerol 3-phosphate [periplasm] -> Phosphate [periplasm] + Glycerol 3-phosphate [cytosol]
   Genes: EcDH1_1419

162. D-glycerate transport via proton symport, reversible (periplasm) (GLYCAt2rpp)
   H+ [periplasm] + (R)-Glycerate [periplasm] <-> (R)-Glycerate [cytosol] + H+ [cytosol]
   Genes: EcDH1_0899 or EcDH1_0578

163. glycolate transport via proton symport, reversible (periplasm) (GLYCLTt2rpp)
   H+ [periplasm] + Glycolate [periplasm] <-> Glycolate [cytosol] + H+ [cytosol]
   Genes: EcDH1_0102 or EcDH1_0722

164. glycolate transport via sodium symport (periplasm) (GLYCLTt4pp)
   Sodium [periplasm] + Glycolate [periplasm] -> Sodium [cytosol] + Glycolate [cytosol]
   Genes: EcDH1_3925

165. glycerol transport via channel (periplasm) (GLYCtpp)
   Glycerol [cytosol] <-> Glycerol [periplasm]
   Genes: EcDH1_4058 (can also be spontaneous)

166. glycine transport in via proton symport (periplasm) (GLYt2pp)
   H+ [periplasm] + Glycine [periplasm] -> Glycine [cytosol] + H+ [cytosol]
   Genes: EcDH1_3785 or EcDH1_1842

167. glycine reversible transport via proton symport (periplasm) (GLYt2rpp)
   H+ [periplasm] + Glycine [periplasm] <-> Glycine [cytosol] + H+ [cytosol]

168. glycine transport in via sodium symport (periplasm) (GLYt4pp)
   Sodium [periplasm] + Glycine [periplasm] -> Sodium [cytosol] + Glycine [cytosol]
   Genes: EcDH1_3589

169. guanosine transport in via proton symport (periplasm) (GSNt2pp)
   H+ [periplasm] + Guanosine [periplasm] -> Guanosine [cytosol] + H+ [cytosol]
   Genes: EcDH1_0731

170. guanine transport in via proton symport (periplasm) (GUAt2pp)
   H+ [periplasm] + Guanine [periplasm] -> Guanine [cytosol] + H+ [cytosol]
   Genes: EcDH1_0051

171. Guanine transport via diffusion (periplasm) (GUAtpp)
   Guanine [periplasm] <-> Guanine [cytosol]

172. H2O transport via diffusion (periplasm) (H2Otpp)
   H2O [periplasm] <-> H2O [cytosol]
   Genes: EcDH1_2767 (can also be spontaneous)